One subsystem of filtered-Reactions.tbl (DriesClose/Validation-PaRMMoSaHN), a genome-scale metabolic model of an organism or community that the file does not name: 6 reactions and 2 genes.

- D-glucose-6-phosphate <=> D-fructose-6-phosphate in the cytosol. D-glucose-6-phosphate aldose-ketose-isomerase (EC 5.3.1.9), encoded by MAHDIM_12300. KEGG R00771; MetaNetX MNXR106678.
- L-Glutamine + D-fructose-6-phosphate <=> L-Glutamate + D-Glucosamine phosphate in the cytosol. L-glutamine:D-fructose-6-phosphate isomerase (deaminating) (EC 2.6.1.16, 5.3.1.19), encoded by MAHDIM_06085. KEGG R00768; MetaNetX MNXR106675.
- L-Glutamine + 6-O-phosphonato-beta-D-fructofuranose <=> L-Glutamate + D-Glucosamine phosphate in the cytosol. L-glutamine:D-fructose-6-phosphate isomerase (deaminating) (EC 2.6.1.16, 5.3.1.19), encoded by MAHDIM_06085.
- beta-D-Glucose 6-phosphate <=> D-fructose-6-phosphate in the cytosol. beta-D-Glucose 6-phosphate ketol-isomerase (EC 5.3.1.9), encoded by MAHDIM_12300.
- D-glucose-6-phosphate <=> beta-D-Glucose 6-phosphate in the cytosol. alpha-D-Glucose 6-phosphate ketol-isomerase (EC 5.3.1.9), encoded by MAHDIM_12300.
- 6-O-phosphonato-alpha-D-glucopyranose <=> 6-O-phosphonato-beta-D-fructofuranose in the cytosol. alpha-D-Glucose 6-phosphate ketol-isomerase (EC 5.3.1.9), encoded by MAHDIM_12300.

Subsystem: UDP-N-acetyl-D-galactosamine biosynthesis III